Listeria_monocytogenes_Finland_1988 (opencobra/cobratoolbox): CoA synthesis
Organism: Listeria monocytogenes
10 reactions and 10 genes.

reaction | equation | compartment | EC | gene rule | PMID
ACPS1: acyl-carrier protein synthase | CoA + apoprotein -> H+ + acyl carrier protein + adenosine 3',5'-bismonophosphate(4-) | cytosol | 2.7.8.7 | 393127.9.peg.895 | -
MOHMT: 3-methyl-2-oxobutanoate hydroxymethyltransferase | H2O + 3-methyl-2-oxobutanoate + 5,10-Methylenetetrahydrofolate -> 5,6,7,8-Tetrahydrofolate + 2-Dehydropantoate | cytosol | 2.1.2.11 | 393127.9.peg.1919 | -
DPRr: 2 dehydropantoate 2 reductase | H+ + NADPH + 2-Dehydropantoate <-> NADP+ + (R)-Pantoate | cytosol | - | 393127.9.peg.2067 or 393127.9.peg.2006 | -
PANTS: pantothenate synthase | ATP + beta-alanine + (R)-Pantoate -> H+ + AMP + Diphosphate + (R)-Pantothenate | cytosol | 6.3.2.1 | 393127.9.peg.1918 | -
PNTK: pantothenate kinase | ATP + (R)-Pantothenate -> H+ + ADP + D-4'-Phosphopantothenate | cytosol | 2.7.1.33 | 393127.9.peg.232 or 393127.9.peg.934 | -
PPNCL3: phosphopantothenate-cysteine ligase | ATP + L-cysteine + D-4'-Phosphopantothenate -> H+ + AMP + Diphosphate + N-((R)-4-Phosphopantothenoyl)-L-cysteine | cytosol | 6.3.2, 6.3.2.5 | 393127.9.peg.1842 | -
PPCDC: phosphopantothenoylcysteine decarboxylase | H+ + N-((R)-4-Phosphopantothenoyl)-L-cysteine -> CO2 + Pantetheine 4'-phosphate | cytosol | 4.1.1.36 | 393127.9.peg.1842 and 393127.9.peg.1842 | -
PTPAT: Phosphopantetheine adenylyltransferase (EC 2.7.7.3) | H+ + ATP + Pantetheine 4'-phosphate -> Diphosphate + Dephospho-CoA | cytosol | - | 393127.9.peg.2073 | -
DPCOAK: dephospho-CoA kinase | ATP + Dephospho-CoA -> H+ + CoA + ADP | cytosol | 2.7.1.24 | 393127.9.peg.1572 | -
r0671: (R)-4-Phosphopantothenate:L-cysteine ligase EC:6.3.2.5 | CTP + L-cysteine + D-4'-Phosphopantothenate -> H+ + Diphosphate + CMP + N-((R)-4-Phosphopantothenoyl)-L-cysteine | cytosol | - | 393127.9.peg.1842 | -